One subsystem of Path2Models BMID000000141922, a genome-scale metabolic model of Bifidobacterium breve (strain ACS-071-V-Sch8b): 9 reactions and 9 genes.
The model assigns no subsystems; reactions are grouped by the KEGG pathway of their KEGG reaction, so a group may be only a fragment of its pathway. Arrows are two-way because the pipeline did not curate directions.

1. 1-(5-phospho-D-ribosyl)-ATP:diphosphate phospho-alpha-D-ribosyl-transferase, EC 2.4.2.17
   ATP + 5-phosphoribosyl diphosphate ⇌ diphosphate(3-) + 1-(5-phospho-D-ribosyl)-ATP  (intracellular)
   Genes: HMPREF9228_0817

2. Phosphoribosyl-ATP pyrophosphohydrolase, EC 3.6.1.31
   H(+) + diphosphate(3-) + 1-(5-phosphoribosyl)-5'-AMP ⇌ 1-(5-phospho-D-ribosyl)-ATP + H2O  (intracellular)
   Genes: HMPREF9228_0816

3. 5-Amino-2-oxopentanoate:2-oxoglutarate aminotransferase, EC 2.6.1.9
   3-(imidazol-4-yl)-2-oxopropyl phosphate(2-) + L-glutamate ⇌ L-histidinol phosphate(1-) + 2-oxoglutarate  (intracellular)
   Genes: HMPREF9228_0584

4. D-erythro-1-(Imidazol-4-yl)glycerol 3-phosphate hydro-lyase, EC 4.2.1.19
   3-(imidazol-4-yl)-2-oxopropyl phosphate(2-) + H2O ⇌ D-erythro-1-(imidazol-4-yl)glycerol 3-phosphate(2-)  (intracellular)
   Genes: HMPREF9228_0585

5. R04558, EC 2.4.2.-, 4.1.3.-
   H(+) + D-erythro-1-(imidazol-4-yl)glycerol 3-phosphate(2-) + 5-amino-1-(5-phospho-D-ribosyl)imidazole-4-carboxamide(2-) + L-glutamate ⇌ 5-[(5-phospho-1-deoxy-D-ribulos-1-ylimino)methylamino]-1-(5-phospho-D-ribosyl)imidazole-4-carboxamide + L-glutamine zwitterion  (intracellular)
   Genes: HMPREF9228_0780 or HMPREF9228_0587

6. N-(5'-Phospho-D-ribosylformimino)-5-amino-1- (5''-phospho-D-ribosyl)-4-imidazolecarboxamide ketol-isomerase, EC 5.3.1.16
   1-(5-phospho-D-ribosyl)-5-[(5-phospho-D-ribosylamino)methylideneamino]imidazole-4-carboxamide(4-) ⇌ 5-[(5-phospho-1-deoxy-D-ribulos-1-ylimino)methylamino]-1-(5-phospho-D-ribosyl)imidazole-4-carboxamide  (intracellular)
   Genes: HMPREF9228_0588

7. 1-(5-phospho-D-ribosyl)-AMP 1,6-hydrolase, EC 3.5.4.19
   1-(5-phospho-D-ribosyl)-5-[(5-phospho-D-ribosylamino)methylideneamino]imidazole-4-carboxamide(4-) ⇌ 1-(5-phosphoribosyl)-5'-AMP + H2O  (intracellular)
   Genes: HMPREF9228_0781

8. L-histidinal:NAD+ oxidoreductase, EC 1.1.1.23
   H2O + L-histidinal + NAD(+) ⇌ 2 H(+) + NADH(2-) + L-histidine zwitterion  (intracellular)
   Genes: HMPREF9228_0583

9. L-Histidinol:NAD+ oxidoreductase, EC 1.1.1.23
   H(+) + NADH(2-) + L-histidinal ⇌ L-histidinol(1+) + NAD(+)  (intracellular)
   Genes: HMPREF9228_0583

Genes: HMPREF9228_0817, HMPREF9228_0583, HMPREF9228_0584, HMPREF9228_0585, HMPREF9228_0588, HMPREF9228_0781, HMPREF9228_0816, HMPREF9228_0780, HMPREF9228_0587

Subsystem: Histidine metabolism